One subsystem of AGORA2 Kytococcus sedentarius DSM 20547, a genome-scale metabolic model of Kytococcus sedentarius DSM 20547, version 2.01: 8 reactions and 8 genes.
Reactions are grouped by the subsystem they have in other AGORA2 strains.

- proton + trans-Hex-2-enoyl-CoA + Nicotinamide adenine dinucleotide - reduced ⇌ Hexanoyl-CoA (n-C6:0CoA) + Nicotinamide adenine dinucleotide in the cytoplasm. acyl-CoA dehydrogenase (hexanoyl-CoA) (EC 1.3.8.1), encoded by g.1725.peg.2475.
- (R)-3-hydroxybutyrate + Nicotinamide adenine dinucleotide ⇌ Acetoacetate + proton + Nicotinamide adenine dinucleotide - reduced in the cytoplasm. (R)-3-Hydroxybutanoate:NAD+ oxidoreductase (EC 1.1.1.30), encoded by g.1725.peg.2462.
- Hydroxymethylglutaryl-CoA → Acetoacetate + Acetyl-CoA in the cytoplasm. Hydroxymethylglutaryl-CoA lyase (EC 4.1.3.4), encoded by g.1725.peg.1739.
- Acetoacetyl-CoA + proton + Nicotinamide adenine dinucleotide phosphate - reduced → (S)-3-hydroxybutanoyl-CoA(4-) + Nicotinamide adenine dinucleotide phosphate in the cytoplasm. acetoacetyl-CoA reductase reversible, encoded by g.1725.peg.13 or g.1725.peg.13.
- Water + Nicotinamide adenine dinucleotide + Succinic semialdehyde ⇌ 2 proton + Nicotinamide adenine dinucleotide - reduced + Succinate in the cytoplasm. succinate-semialdehyde dehydrogenase (NAD), reversible (EC 1.2.1.16, 1.2.1.24), encoded by g.1725.peg.2539 or g.1725.peg.438.
- Water + Nicotinamide adenine dinucleotide phosphate + Succinic semialdehyde ⇌ 2 proton + Nicotinamide adenine dinucleotide phosphate - reduced + Succinate in the cytoplasm. succinate-semialdehyde dehydrogenase (NADP), reversible (EC 1.2.1.16), encoded by g.1725.peg.2539 or g.1725.peg.438.
- crotonoyl-CoA(4-) + proton + Nicotinamide adenine dinucleotide - reduced ⇌ Butanoyl-CoA + Nicotinamide adenine dinucleotide in the cytoplasm. acyl-CoA dehydrogenase (butanoyl-CoA) (EC 1.3.8.1), encoded by g.1725.peg.2475 or g.1725.peg.2581 or g.1725.peg.1426.
- Butanoyl-CoA + Flavin adenine dinucleotide oxidized → crotonoyl-CoA(4-) + Flavin adenine dinucleotide reduced in the cytoplasm. acyl-CoA dehydrogenase (butanoyl-CoA), encoded by g.1725.peg.2581.

Genes: g.1725.peg.2475, g.1725.peg.2581, g.1725.peg.1426, g.1725.peg.2462, g.1725.peg.1739, g.1725.peg.13, g.1725.peg.2539, g.1725.peg.438

Subsystem: Butanoate metabolism